Path2Models BMID000000141378: Glyoxylate and dicarboxylate metabolism
Organism: Finegoldia magna (strain ATCC 29328)
16 reactions and 18 genes.
The model assigns no subsystems; reactions are grouped by the KEGG pathway of their KEGG reaction, so a group may be only a fragment of its pathway. Arrows are two-way because the pipeline did not curate directions.

reaction | equation | compartment | EC | gene rule | PMID
L-Glutamate:ammonia ligase (ADP-forming) | H(+) + L-glutamine zwitterion + ADP + phosphate <-> NH4(+) + ATP + L-glutamate | intracellular | 6.3.1.2 | FMG_0992 or MetaCyc_GJ6M_1043_MONOMER | -
glycine synthase | glycine + (6S)-5,6,7,8-tetrahydrofolate + NAD(+) <-> NADH(2-) + CO(2) + NH4(+) + (6R)-5,10-methylenetetrahydrofolate | intracellular | 1.4.4.2, 1.8.1.4, 2.1.2.10 | FMG_0463 or FMG_0462 or MetaCyc_GJ6M_485_MONOMER | -
Formate:NAD+ oxidoreductase | formate + NAD(+) <-> NADH(2-) + CO(2) | intracellular | 1.2.1.2 | FMG_1151 or MetaCyc_GJ6M_1206_MONOMER or MetaCyc_GJ6M_1207_MONOMER or MetaCyc_GJ6M_1209_MONOMER | -
Formate:ferricytochrome-b1 oxidoreductase | H(+) + CO(2) + ferrocytochrome b1 <-> formate + ferricytochrome b1 | intracellular | 1.2.2.1 | MetaCyc_GJ6M_1209_MONOMER | -
10-Formyltetrahydrofolate amidohydrolase | H2O + 10-formyltetrahydrofolate(2-) <-> H(+) + formate + (6S)-5,6,7,8-tetrahydrofolate | intracellular | 3.5.1.10 | - | -
N-Formyl-L-methionine amidohydrolase | H2O + N-formyl-L-methioninate <-> formate + L-methionine zwitterion | intracellular | 3.5.1.31 | MetaCyc_GJ6M_709_MONOMER | -
5,10-Methylenetetrahydrofolate:glycine hydroxymethyltransferase | (6R)-5,10-methylenetetrahydrofolate + H2O + glycine <-> L-serine + (6S)-5,6,7,8-tetrahydrofolate | intracellular | 2.1.2.1 | FMG_0855 or FMG_0462 or MetaCyc_GJ6M_906_MONOMER | -
L-Serine:glyoxylate aminotransferase | L-serine + glyoxylate <-> glycine + 3-hydroxypyruvate | intracellular | 2.6.1.45 | FMG_0855 | -
D-Glycerate:NADP+ 2-oxidoreductase | H(+) + 3-hydroxypyruvate + NADPH <-> D-glycerate + NADP(+) | intracellular | 1.1.1.79, 1.1.1.81, 1.1.1.92 | MetaCyc_GJ6M_425_MONOMER | -
ATP:(R)-glycerate 3-phosphotransferase | H(+) + 3-phospho-D-glycerate + ADP <-> D-glycerate + ATP | intracellular | 2.7.1.31 | FMG_0243 or MetaCyc_GJ6M_260_MONOMER | -
(S)-malate:NAD+ oxidoreductase | H(+) + NADH(2-) + oxaloacetate <-> NAD(+) + (S)-malate | intracellular | 1.1.1.299, 1.1.1.37, 1.1.1.38 | - | -
(S)-Malate:CoA ligase (ADP-forming) | CoA + ATP + (S)-malate <-> (S)-malyl-CoA + ADP + phosphate | intracellular | 6.2.1.9 | - | -
(3S)-3-carboxy-3-hydroxypropanoyl-CoA glyoxylate-lyase (acetyl-CoA-forming) | acetyl-CoA(4-) + glyoxylate <-> (S)-malyl-CoA | intracellular | 4.1.3.24 | - | -
2-Phosphoglycolate phosphohydrolase | H2O + 2-phosphonatoglycolate(3-) <-> glycolate + phosphate | intracellular | 3.1.3.18 | FMG_0288 or FMG_1246 or MetaCyc_GJ6M_305_MONOMER | -
citrate hydro-lyase (cis-aconitate-forming) | H2O + cis-aconitate(3-) <-> citrate | intracellular | 4.2.1.3, 4.2.1.4 | - | -
acetyl-CoA:oxaloacetate C-acetyltransferase (thioester-hydrolysing) | H2O + acetyl-CoA(4-) + oxaloacetate <-> H(+) + CoA + citrate | intracellular | 2.3.3.1, 2.3.3.3, 4.1.3.7 | - | -